A KEGG organism pathway
Organism: Gluconobacter oxydans DSM 3504 (Prokaryotes > Bacteria > Alphaproteobacteria > Gluconobacter)
The steps and any description are KEGG's general ones. This genome's genes are matched to them by orthology.

Reactions
  5-Fluoromuconolactone => 2-Maleylacetate. 5-Fluoromuconolactone + H2O <=> 2-Maleylacetate + Hydrofluoric acid (R08120, EC 3.1.1.45). Catalysed by carboxymethylenebutenolidase: GLS_c20140.
  4-Fluoromuconolactone => 2-Maleylacetate. 4-Fluoromuconolactone + H2O <=> 2-Maleylacetate + Hydrofluoric acid (R08121, EC 3.1.1.45). Catalysed by carboxymethylenebutenolidase: GLS_c20140.

This pathway is Fluorobenzoate degradation - Gluconobacter oxydans DSM 3504.
KEGG pathway goy00364
Class: Metabolism > Xenobiotics biodegradation and metabolism
